Fatty Acid Degradation in an organism or community that the file does not name
Subsystem of modelGb1_bin43 (Angione-Lab/XTREAM-WP2-metabolic-modelling), a genome-scale metabolic model of an organism or community that the file does not name. It holds 7 reactions and 3 genes.
The model file names no subsystems; reactions are grouped by the subsystem or pathway that their identifiers have in BiGG, VMH, KEGG or MetaCyc, so a group may be only a fragment of its pathway.

reaction | equation | compartment | EC | gene rule | PMID
Acyl-CoA dehydrogenase (butanoyl-CoA) | Crotonoyl-CoA + H+ + NADH -> Butanoyl-CoA + NAD+ | cytosol | 1.3.1.44, 1.3.1.9, 1.3.99.2 | NODE_39787_length_2816_cov_22_103586 | -
BTCR | Butanoyl-CoA + NAD+ -> But-2-enoyl-coa + H+ + NADH | cytosol | - | - | -
BUTH | But-2-enoyl-coa + H2O <-> (S)-3-Hydroxybutanoyl-CoA | cytosol | - | - | -
Acyl-CoA dehydrogenase (hexanoyl-CoA) | H+ + Trans-Hex-2-enoyl-CoA + NADH <-> Hexanoyl-CoA (n-C6:0CoA) + NAD+ | cytosol | 1.3.1.44 | NODE_39787_length_2816_cov_22_103586 | -
Acyl-CoA dehydrogenase (octanoyl-CoA) | NAD+ + Octanoyl-CoA (n-C8:0CoA) <-> H+ + NADH + Trans-Oct-2-enoyl-CoA | cytosol | 1.3.99.3 | NODE_39787_length_2816_cov_22_103586 | -
Fatty acid  CoA ligase  tetradecanoate | ATP + CoA + Tetradecanoate (n-C14:0) -> AMP + Diphosphate + Tetradecanoyl-CoA (n-C14:0CoA) | cytosol | - | NODE_86907_length_1749_cov_21_734947 or NODE_9203_length_6478_cov_21_249572 | -
Acyl-CoA dehydrogenase (tetradecanoyl-CoA) | NAD+ + Tetradecanoyl-CoA (n-C14:0CoA) <-> H+ + NADH + Trans-Tetradec-2-enoyl-CoA | cytosol | 1.3.99.3 | NODE_39787_length_2816_cov_22_103586 | -